nanno_CCMP537_ori (svooss/iSO1949_N_oceanica-GEM): Exchange
Organism: an organism or community that the file does not name
45 reactions.

Boundary reactions, extracellular, leaves the system: H+; Sulfate; Fe2+; Fe3+; Bicarbonate; Selenite; H2; 6-Mercaptopurine; Thioguanine; Tegafur; 5-Fluorouracil; Citalopram; Lidocaine.

Boundary reactions, extracellular, both ways: H2O; Phosphate; Magnesium; Sodium; photon (380 to 750 nm, visible spectrum); O2; CO2; Hypoxanthine; HSO3; Sulfur.

Boundary reactions, extracellular, closed by default: Ammonium; Acetate; D-Ribose; Nitrite; L-Histidine; Urea; acetamide; Guanine; Adenine; Allantoate; Allantoin; L-Ornithine; L-Glutamine; Urate; L-Leucine; L-Arginine; Ethanol; Formate; Glycolate; Succinate; D-Lactate.

Boundary reactions, extracellular, enters the system: Nitrate.